# Nucleotide metabolism - Xenopus tropicalis (tropical clawed frog)
KEGG pathway xtr01232
Organism: Xenopus tropicalis (tropical clawed frog) (Eukaryotes > Animals > Amphibians > Anura)
Genes are placed on KEGG's reference pathway by orthology. The organism may not use every step.
Class: Pathway map

Deoxyribonucleotide biosynthesis, ADP/GDP/CDP/UDP => dATP/dGTP/dCTP/dUTP (module M00053, complete in this genome)
Step 1: ADP => dADP. dADP + Thioredoxin disulfide + H2O <=> Thioredoxin + ADP (R02017, EC 1.17.4.1). Catalysed by ribonucleoside-diphosphate reductase subunit M1: rrm1 (100145720); ribonucleoside-diphosphate reductase subunit M2: rrm2b (100144925), rrm2 (394645), rrm2.2 (493274).
Step 2: dADP <=> dATP. ATP + dADP <=> ADP + dATP (R01137, EC 2.7.4.6). Catalysed by nucleoside-diphosphate kinase: nme6 (100170458), nme7 (394498), nme3 (448695), nme2 (448725), nme4 (734101); adenylate/nucleoside-diphosphate kinase: ak9 (100144994).
Step 3: New starting compound: GDP => dGDP. dGDP + Thioredoxin disulfide + H2O <=> GDP + Thioredoxin (R02019, EC 1.17.4.1). Catalysed by ribonucleoside-diphosphate reductase subunit M1: rrm1; ribonucleoside-diphosphate reductase subunit M2: rrm2b, rrm2, rrm2.2.
Step 4: dGDP <=> dGTP. ATP + dGDP <=> ADP + dGTP (R01857, EC 2.7.4.6). Catalysed by nucleoside-diphosphate kinase: nme6, nme7, nme3, nme2, nme4; adenylate/nucleoside-diphosphate kinase: ak9.
Step 5: New starting compound: CDP => dCDP. dCDP + Thioredoxin disulfide + H2O <=> Thioredoxin + CDP (R02024, EC 1.17.4.1). Catalysed by ribonucleoside-diphosphate reductase subunit M1: rrm1; ribonucleoside-diphosphate reductase subunit M2: rrm2b, rrm2, rrm2.2.
Step 6: dCDP <=> dCTP. ATP + dCDP <=> ADP + dCTP (R02326, EC 2.7.4.6). Catalysed by nucleoside-diphosphate kinase: nme6, nme7, nme3, nme2, nme4; adenylate/nucleoside-diphosphate kinase: ak9.
Step 7: New starting compound: UDP <=> dUDP. dUDP + Thioredoxin disulfide + H2O <=> Thioredoxin + UDP (R02018, EC 1.17.4.1). Catalysed by ribonucleoside-diphosphate reductase subunit M1: rrm1; ribonucleoside-diphosphate reductase subunit M2: rrm2b, rrm2, rrm2.2.
Step 8: dUDP <=> dUTP. ATP + dUDP <=> ADP + dUTP (R02331, EC 2.7.4.6). Catalysed by nucleoside-diphosphate kinase: nme6, nme7, nme3, nme2, nme4; adenylate/nucleoside-diphosphate kinase: ak9.

Adenine ribonucleotide degradation, AMP => Urate (module M00958, complete in this genome)
Step 1: AMP => IMP. AMP + H2O <=> IMP + Ammonia (R00181, EC 3.5.4.6). Catalysed by AMP deaminase: ampd1 (100488507), ampd2 (100490248), ampd3 (595079).
Step 2: IMP => Inosine. IMP + H2O <=> Inosine + Orthophosphate (R01126, EC 3.1.3.5). Catalysed by 5'-nucleotidase: nt5c1a (100495335), nt5dc4 (100496104), nt5c1b (394700), nt5m (448172), nt5c2 (548490); 5'-nucleotidase: nt5e (100489347).
Step 3: From the substrate of step 1: AMP => Adenosine. AMP + H2O <=> Adenosine + Orthophosphate (R00183, EC 3.1.3.5). Catalysed by 5'-nucleotidase: nt5c1a, nt5dc4, nt5c1b, nt5m, nt5c2; 5'-nucleotidase: nt5e.
Step 4: Adenosine => Inosine. Adenosine + H2O <=> Inosine + Ammonia (R01560, EC 3.5.4.4). Catalysed by adenosine deaminase: ada.2 (100135194), ada (496434); purine-nucleoside/S-methyl-5'-thioadenosine phosphorylase / adenosine deaminase: lacc1 (100494552); adenosine deaminase CECR1: ada2 (100487564).
Step 5: Inosine <=> Hypoxanthine. Inosine + Orthophosphate <=> Hypoxanthine + alpha-D-Ribose 1-phosphate (R01863, EC 2.4.2.1). Catalysed by purine-nucleoside phosphorylase: pnp (448370); purine-nucleoside/S-methyl-5'-thioadenosine phosphorylase / adenosine deaminase: lacc1.
Step 6: Hypoxanthine => Xanthine. Hypoxanthine + NAD+ + H2O <=> Xanthine + NADH + H+ (R01768, EC 1.17.1.4). Catalysed by xanthine dehydrogenase/oxidase: xdh (100497499). Alternatively: Hypoxanthine + Oxygen + H2O <=> Xanthine + Hydrogen peroxide (R01769, EC 1.17.3.2). Catalysed by xanthine dehydrogenase/oxidase: xdh.
Step 7: Xanthine => Urate. Xanthine + NAD+ + H2O <=> Urate + NADH + H+ (R02103, EC 1.17.1.4). Catalysed by xanthine dehydrogenase/oxidase: xdh. Alternatively: Xanthine + H2O + Oxygen <=> Urate + Hydrogen peroxide (R02107, EC 1.17.3.2). Catalysed by xanthine dehydrogenase/oxidase: xdh.

Pyrimidine deoxyribonucleotide biosynthesis, UDP => dTTP (module M00938, complete in this genome)
Step 1: UDP <=> dUDP. Reaction R02018 (rrm1, rrm2b, rrm2, rrm2.2), as in step 7 of module M00053.
Step 2: dUDP <=> dUTP. Reaction R02331 (nme6, nme7, nme3, nme2, nme4, ak9), as in step 8 of module M00053.
Step 3: dUTP => dUMP. dUTP + H2O <=> dUMP + Diphosphate (R02100, EC 3.6.1.23). Catalysed by dUTP diphosphatase: dut (101733437).
Step 4: dUMP => dTMP. dUMP + 5,10-Methylenetetrahydrofolate <=> Dihydrofolate + dTMP (R02101, EC 2.1.1.45). Catalysed by thymidylate synthase: tyms (780313).
Step 5: dTMP => dTDP. ATP + dTMP <=> ADP + dTDP (R02094, EC 2.7.4.9). Catalysed by dTMP kinase: dtymk (448574).
Step 6: dTDP <=> dTTP. ATP + dTDP <=> ADP + dTTP (R02093, EC 2.7.4.6). Catalysed by nucleoside-diphosphate kinase: nme6, nme7, nme3, nme2, nme4; adenylate/nucleoside-diphosphate kinase: ak9.

Adenine ribonucleotide biosynthesis, IMP => ADP,ATP (module M00049, complete in this genome)
Step 1: IMP => N6-(1,2-Dicarboxyethyl)-AMP. GTP + IMP + L-Aspartate <=> GDP + Orthophosphate + N6-(1,2-Dicarboxyethyl)-AMP (R01135, EC 6.3.4.4). Catalysed by adenylosuccinate synthase: adss2 (394644), adss1 (448339).
Step 2: N6-(1,2-Dicarboxyethyl)-AMP => AMP. N6-(1,2-Dicarboxyethyl)-AMP <=> Fumarate + AMP (R01083, EC 4.3.2.2). Catalysed by adenylosuccinate lyase: adsl (448055).
Step 3: AMP <=> ADP. ATP + AMP <=> 2 ADP (R00127, EC 2.7.4.3). Catalysed by adenylate kinase: ak5 (100127649), ak4 (100495400), ak8 (394708), ak2 (448011), ak1 (448536), ak7 (496818); adenylate kinase: ak6 (549921); adenylate/nucleoside-diphosphate kinase: ak9. Alternatively: Nucleoside triphosphate + AMP <=> NDP + ADP (R00333, EC 2.7.4.10). Catalysed by nucleoside-triphosphate--adenylate kinase: ak3 (100170447).
Step 4: ADP <=> ATP. ATP + NDP <=> ADP + Nucleoside triphosphate (R00331, EC 2.7.4.6). Catalysed by nucleoside-diphosphate kinase: nme6, nme7, nme3, nme2, nme4; adenylate/nucleoside-diphosphate kinase: ak9.

Guanine ribonucleotide biosynthesis, IMP => GDP,GTP (module M00050, complete in this genome)
Step 1: IMP => Xanthosine 5'-phosphate. IMP + NAD+ + H2O <=> Xanthosine 5'-phosphate + NADH + H+ (R01130, EC 1.1.1.205). Catalysed by IMP dehydrogenase: impdh2 (493428), impdh1 (550037).
Step 2: Xanthosine 5'-phosphate => GMP. ATP + Xanthosine 5'-phosphate + Ammonia <=> AMP + Diphosphate + GMP (R01230, EC 6.3.5.2). Catalysed by GMP synthase (glutamine-hydrolysing): gmps (100494801). Alternatively: ATP + Xanthosine 5'-phosphate + L-Glutamine + H2O <=> AMP + Diphosphate + GMP + L-Glutamate (R01231, EC 6.3.5.2). Catalysed by GMP synthase (glutamine-hydrolysing): gmps.
Step 3: GMP <=> GDP. ATP + GMP <=> ADP + GDP (R00332, EC 2.7.4.8). Catalysed by guanylate kinase: guk1 (394964).
Step 4: GDP <=> GTP. ATP + GDP <=> ADP + GTP (R00330, EC 2.7.4.6). Catalysed by nucleoside-diphosphate kinase: nme6, nme7, nme3, nme2, nme4; adenylate/nucleoside-diphosphate kinase: ak9.

Pyrimidine ribonucleotide biosynthesis, UMP => UDP/UTP,CDP/CTP (module M00052, complete in this genome)
Step 1: UMP <=> UDP. ATP + UMP <=> ADP + UDP (R00158, EC 2.7.4.14). Catalysed by UMP-CMP kinase: cmpk1 (733534); UMP-CMP kinase 2, mitochondrial: cmpk2 (100493600).
Step 2: UDP <=> UTP. ATP + UDP <=> ADP + UTP (R00156, EC 2.7.4.6). Catalysed by nucleoside-diphosphate kinase: nme6, nme7, nme3, nme2, nme4; adenylate/nucleoside-diphosphate kinase: ak9.
Step 3: UTP => CTP. ATP + UTP + Ammonia <=> ADP + Orthophosphate + CTP (R00571, EC 6.3.4.2). Catalysed by CTP synthase: ctps2 (100145472), ctps1 (100379698). Alternatively: ATP + UTP + L-Glutamine + H2O <=> ADP + Orthophosphate + CTP + L-Glutamate (R00573, EC 6.3.4.2). Catalysed by CTP synthase: ctps2, ctps1.
Step 4: CTP <=> CDP. ATP + CDP <=> ADP + CTP (R00570, EC 2.7.4.6). Catalysed by nucleoside-diphosphate kinase: nme6, nme7, nme3, nme2, nme4; adenylate/nucleoside-diphosphate kinase: ak9.

Guanine ribonucleotide degradation, GMP => Urate (module M00959, complete in this genome)
Step 1: GMP => Guanosine. GMP + H2O <=> Guanosine + Orthophosphate (R01227, EC 3.1.3.5). Catalysed by 5'-nucleotidase: nt5c1a, nt5dc4, nt5c1b, nt5m, nt5c2; 5'-nucleotidase: nt5e.
Step 2: Guanosine <=> Guanine. Guanosine + Orthophosphate <=> Guanine + alpha-D-Ribose 1-phosphate (R02147, EC 2.4.2.1). Catalysed by purine-nucleoside phosphorylase: pnp; purine-nucleoside/S-methyl-5'-thioadenosine phosphorylase / adenosine deaminase: lacc1.
Step 3: Guanine => Xanthine. Guanine + H2O <=> Xanthine + Ammonia (R01676, EC 3.5.4.3). Catalysed by guanine deaminase: gda (100486841).
Step 4: Xanthine => Urate. Reaction R02103 (xdh), as in step 7 of module M00958. Alternatively: Reaction R02107 (xdh), as in step 7 of module M00958.

Further reactions
- ADP => AMP. ADP + H2O <=> AMP + Orthophosphate (R00122, EC 3.6.1.5). Catalysed by apyrase: entpd3 (100125010), entpd1 (448501), entpd8 (733458).
- Adenine <=> AMP. AMP + Diphosphate <=> Adenine + 5-Phospho-alpha-D-ribose 1-diphosphate (R00190, EC 2.4.2.7). Catalysed by adenine phosphoribosyltransferase: aprt (493317).
- Hypoxanthine => IMP. IMP + Diphosphate <=> Hypoxanthine + 5-Phospho-alpha-D-ribose 1-diphosphate (R01132, EC 2.4.2.8). Catalysed by hypoxanthine phosphoribosyltransferase: hprt1 (394936).
- GDP => GMP. GDP + H2O <=> GMP + Orthophosphate (R00328, EC 3.6.1.5, 3.6.1.6). Catalysed by apyrase: entpd3, entpd1, entpd8; ectonucleoside triphosphate diphosphohydrolase 5/6: entpd5 (677734), entpd6 (677735); soluble calcium-activated nucleotidase 1: cant1 (394537); ectonucleoside triphosphate diphosphohydrolase 4: entpd4 (677731).
- GMP => IMP. IMP + Ammonia + NADP+ <=> GMP + NADPH + H+ (R01134, EC 1.7.1.7). Catalysed by GMP reductase: gmpr (100135085), gmpr2 (594932).
- Deoxyguanosine => dGMP. ATP + Deoxyguanosine <=> ADP + dGMP (R01967, EC 2.7.1.113). Catalysed by deoxycitidine/deoxyadenosine/deoxyguanosine kinase: dck.2 (549546), dck (594934); deoxyguanosine kinase: dguok (100494916).
- dGMP => Deoxyguanosine. dGMP + H2O <=> Deoxyguanosine + Orthophosphate (R01968, EC 3.1.3.5, 3.1.3.89). Catalysed by 5'-nucleotidase: nt5c1a, nt5dc4, nt5c1b, nt5m, nt5c2; 5'-deoxynucleotidase: hddc2 (100379693); 5'-nucleotidase: nt5e.
- Deoxyguanosine <=> Guanine. Deoxyguanosine + Orthophosphate <=> Guanine + 2-Deoxy-D-ribose 1-phosphate (R01969, EC 2.4.2.1). Catalysed by purine-nucleoside phosphorylase: pnp.
- Guanine => GMP. GMP + Diphosphate <=> Guanine + 5-Phospho-alpha-D-ribose 1-diphosphate (R01229, EC 2.4.2.8). Catalysed by hypoxanthine phosphoribosyltransferase: hprt1.
- dGMP <=> dGDP. ATP + dGMP <=> ADP + dGDP (R02090, EC 2.7.4.8). Catalysed by guanylate kinase: guk1.
- CDP => CMP. CDP + H2O <=> CMP + Orthophosphate (R00514, EC 3.6.1.5). Catalysed by apyrase: entpd3, entpd1, entpd8.
- UMP => Uridine. UMP + H2O <=> Uridine + Orthophosphate (R00963, EC 3.1.3.5). Catalysed by 5'-nucleotidase: nt5c1a, nt5dc4, nt5c1b, nt5m, nt5c2; 5'-nucleotidase: nt5e.
- Uridine => UMP. ATP + Uridine <=> ADP + UMP (R00964, EC 2.7.1.48). Catalysed by uridine kinase: uck2 (100145292), uck1 (100491950), uckl1 (116407971), uckl1 (548589).
- Uridine => UMP. GTP + Uridine <=> GDP + UMP (R00968, EC 2.7.1.48). Catalysed by uridine kinase: uck2, uck1, uckl1.
- Uridine <=> Uracil. Uridine + Orthophosphate <=> Uracil + alpha-D-Ribose 1-phosphate (R01876, EC 2.4.2.3). Catalysed by uridine phosphorylase: upp2 (493536), upp1 (496532).
- CMP => Cytidine. CMP + H2O <=> Cytidine + Orthophosphate (R00511, EC 3.1.3.5, 3.1.3.91). Catalysed by 5'-nucleotidase: nt5c1a, nt5dc4, nt5c1b, nt5m, nt5c2; 5'-nucleotidase: nt5e; 7-methylguanosine nucleotidase: nt5c3a (100145170), nt5c3b (100170453).
- Cytidine => CMP. ATP + Cytidine <=> ADP + CMP (R00513, EC 2.7.1.48). Catalysed by uridine kinase: uck2, uck1, uckl1.
- CMP <=> CDP. ATP + CMP <=> ADP + CDP (R00512, EC 2.7.4.14). Catalysed by UMP-CMP kinase: cmpk1; UMP-CMP kinase 2, mitochondrial: cmpk2.
- Cytidine => CMP. GTP + Cytidine <=> GDP + CMP (R00517, EC 2.7.1.48). Catalysed by uridine kinase: uck2, uck1, uckl1.
- Cytidine => Uridine. Cytidine + H2O <=> Uridine + Ammonia (R01878, EC 3.5.4.5). Catalysed by cytidine deaminase: cda (549971).
- dCTP => dCMP. dCTP + H2O <=> dCMP + Diphosphate (R01668, EC 3.6.1.12). Catalysed by dCTP diphosphatase: dctpp1 (493314).
- dCMP => dUMP. dCMP + H2O <=> dUMP + Ammonia (R01663, EC 3.5.4.12). Catalysed by dCMP deaminase: dctd (549019).
- dUMP => dUDP. ATP + dUMP <=> ADP + dUDP (R02098, EC 2.7.4.9). Catalysed by dTMP kinase: dtymk.
- dUMP => Deoxyuridine. dUMP + H2O <=> Deoxyuridine + Orthophosphate (R02102, EC 3.1.3.5, 3.1.3.89). Catalysed by 5'-nucleotidase: nt5c1a, nt5dc4, nt5c1b, nt5m, nt5c2; 5'-deoxynucleotidase: hddc2; 5'-nucleotidase: nt5e.
- Deoxyuridine => dUMP. ATP + Deoxyuridine <=> ADP + dUMP (R02099, EC 2.7.1.21). Catalysed by thymidine kinase: tk1 (496942), tk2 (549642).
- dCMP => Deoxycytidine. dCMP + H2O <=> Deoxycytidine + Orthophosphate (R01664, EC 3.1.3.5, 3.1.3.89). Catalysed by 5'-nucleotidase: nt5c1a, nt5dc4, nt5c1b, nt5m, nt5c2; 5'-deoxynucleotidase: hddc2; 5'-nucleotidase: nt5e.
- Deoxycytidine => dCMP. ATP + Deoxycytidine <=> ADP + dCMP (R01666, EC 2.7.1.74). Catalysed by deoxycitidine/deoxyadenosine/deoxyguanosine kinase: dck.2, dck.
- dCMP <=> dCDP. ATP + dCMP <=> ADP + dCDP (R01665, EC 2.7.4.14). Catalysed by UMP-CMP kinase: cmpk1; UMP-CMP kinase 2, mitochondrial: cmpk2.
- Deoxycytidine => Deoxyuridine. Deoxycytidine + H2O <=> Deoxyuridine + Ammonia (R02485, EC 3.5.4.5). Catalysed by cytidine deaminase: cda.
- dTMP => Thymidine. dTMP + H2O <=> Thymidine + Orthophosphate (R01569, EC 3.1.3.5, 3.1.3.89). Catalysed by 5'-nucleotidase: nt5c1a, nt5dc4, nt5c1b, nt5m, nt5c2; 5'-deoxynucleotidase: hddc2; 5'-nucleotidase: nt5e.
- Thymidine => dTMP. ATP + Thymidine <=> ADP + dTMP (R01567, EC 2.7.1.21). Catalysed by thymidine kinase: tk1, tk2.
- Thymidine <=> Thymine. Thymidine + Orthophosphate <=> Thymine + 2-Deoxy-D-ribose 1-phosphate (R01570, EC 2.4.2.4). Catalysed by thymidine phosphorylase: tymp (100145512).
- dTDP => dTMP. dTDP + H2O <=> dTMP + Orthophosphate (R02092, EC 3.6.1.5). Catalysed by apyrase: entpd3, entpd1, entpd8.
- dTTP => dTDP. dTTP + H2O <=> dTDP + Orthophosphate (R02095, EC 3.6.1.5). Catalysed by apyrase: entpd3, entpd1, entpd8.
- dTTP => dTMP. dTTP + H2O <=> dTMP + Diphosphate (R11323, EC 3.6.1.9, 3.6.1.-). Catalysed by ectonucleotide pyrophosphatase/phosphodiesterase family member 1/3: enpp1 (100422807), enpp3 (100422808); putative bifunctional nucleoside triphosphate pyrophosphatase / methyltransferase: asmtl (548765).
- Adenosine <=> AMP. ATP + Adenosine <=> ADP + AMP (R00185, EC 2.7.1.20). Catalysed by adenosine kinase: adk (549452).
- Adenosine <=> Adenine. Adenosine + Orthophosphate <=> Adenine + alpha-D-Ribose 1-phosphate (R01561, EC 2.4.2.1). Catalysed by purine-nucleoside phosphorylase: pnp; purine-nucleoside/S-methyl-5'-thioadenosine phosphorylase / adenosine deaminase: lacc1.
- Xanthine => Xanthosine 5'-phosphate. Xanthosine 5'-phosphate + Diphosphate <=> Xanthine + 5-Phospho-alpha-D-ribose 1-diphosphate (R02142, EC 2.4.2.8). Catalysed by hypoxanthine phosphoribosyltransferase: hprt1.
- Xanthosine 5'-phosphate => Xanthosine. Xanthosine 5'-phosphate + H2O <=> Xanthosine + Orthophosphate (R02719, EC 3.1.3.5). Catalysed by 5'-nucleotidase: nt5c1a, nt5dc4, nt5c1b, nt5m, nt5c2; 5'-nucleotidase: nt5e.
- Xanthosine <=> Xanthine. Xanthosine + Orthophosphate <=> Xanthine + alpha-D-Ribose 1-phosphate (R02297, EC 2.4.2.1). Catalysed by purine-nucleoside phosphorylase: pnp.
- ATP => ADP. ATP + H2O <=> ADP + Orthophosphate (R00086, EC 3.6.1.15, 3.6.1.5, 3.6.1.-). Catalysed by adenosinetriphosphatase: entpd2 (407961); apyrase: entpd3, entpd1, entpd8; nucleoside-triphosphatase: ntpcr (100492066).
- ATP => AMP. ATP + H2O <=> AMP + Diphosphate (R00087, EC 3.6.1.9). Catalysed by ectonucleotide pyrophosphatase/phosphodiesterase family member 1/3: enpp1, enpp3.
- GTP => GDP. GTP + H2O <=> GDP + Orthophosphate (R00335, EC 3.6.1.5). Catalysed by apyrase: entpd3, entpd1, entpd8.
- GTP => GMP. GTP + H2O <=> GMP + Diphosphate (R00426, EC 3.6.1.9). Catalysed by ectonucleotide pyrophosphatase/phosphodiesterase family member 1/3: enpp1, enpp3.
- UTP => UDP. UTP + H2O <=> UDP + Orthophosphate (R00159, EC 3.6.1.5). Catalysed by apyrase: entpd3, entpd1, entpd8.
- UTP => UMP. UTP + H2O <=> UMP + Diphosphate (R00662, EC 3.6.1.9, 3.6.1.-). Catalysed by ectonucleotide pyrophosphatase/phosphodiesterase family member 1/3: enpp1, enpp3; putative bifunctional nucleoside triphosphate pyrophosphatase / methyltransferase: asmtl.
- CTP => CMP. CTP + H2O <=> CMP + Diphosphate (R00515, EC 3.6.1.9, 3.6.1.-). Catalysed by ectonucleotide pyrophosphatase/phosphodiesterase family member 1/3: enpp1, enpp3; putative bifunctional nucleoside triphosphate pyrophosphatase / methyltransferase: asmtl.
- CTP => CDP. CTP + H2O <=> CDP + Orthophosphate (R00569, EC 3.6.1.5). Catalysed by apyrase: entpd3, entpd1, entpd8.
- XTP => Xanthosine 5'-phosphate. XTP + H2O <=> Xanthosine 5'-phosphate + Diphosphate (R02720, EC 3.6.1.66). Catalysed by XTP/dITP diphosphohydrolase: itpa (100380204).
- dIDP <=> dITP. ATP + dIDP <=> ADP + dITP (R03530, EC 2.7.4.6). Catalysed by nucleoside-diphosphate kinase: nme6, nme7, nme3, nme2, nme4; adenylate/nucleoside-diphosphate kinase: ak9.
- dITP => 2'-Deoxyinosine 5'-phosphate. dITP + H2O <=> 2'-Deoxyinosine 5'-phosphate + Diphosphate (R03531, EC 3.6.1.66). Catalysed by XTP/dITP diphosphohydrolase: itpa.
- 2'-Deoxyinosine 5'-phosphate => Deoxyinosine. 2'-Deoxyinosine 5'-phosphate + H2O <=> Deoxyinosine + Orthophosphate (R12958, EC 3.1.3.5, 3.1.3.89). Catalysed by 5'-nucleotidase: nt5c1a, nt5dc4, nt5c1b, nt5m, nt5c2; 5'-deoxynucleotidase: hddc2; 5'-nucleotidase: nt5e.
- Deoxyinosine <=> Hypoxanthine. Deoxyinosine + Orthophosphate <=> Hypoxanthine + 2-Deoxy-D-ribose 1-phosphate (R02748, EC 2.4.2.1). Catalysed by purine-nucleoside phosphorylase: pnp.
- dIDP => 2'-Deoxyinosine 5'-phosphate. dIDP + H2O <=> 2'-Deoxyinosine 5'-phosphate + Orthophosphate (R10235, EC 3.6.1.64). Catalysed by U8 snoRNA-decapping enzyme: nudt16 (100327255).
- ITP => IDP. ITP + H2O <=> IDP + Orthophosphate (R00719, EC 3.6.1.5). Catalysed by apyrase: entpd3, entpd1, entpd8.
- IDP <=> ITP. ATP + IDP <=> ADP + ITP (R00722, EC 2.7.4.6). Catalysed by nucleoside-diphosphate kinase: nme6, nme7, nme3, nme2, nme4; adenylate/nucleoside-diphosphate kinase: ak9.
- IDP => IMP. IDP + H2O <=> IMP + Orthophosphate (R00961, EC 3.6.1.5, 3.6.1.6, 3.6.1.64). Catalysed by apyrase: entpd3, entpd1, entpd8; ectonucleoside triphosphate diphosphohydrolase 5/6: entpd5, entpd6; soluble calcium-activated nucleotidase 1: cant1; ectonucleoside triphosphate diphosphohydrolase 4: entpd4; U8 snoRNA-decapping enzyme: nudt16.
- dAMP <=> dADP. ATP + dAMP <=> ADP + dADP (R01547, EC 2.7.4.3). Catalysed by adenylate kinase: ak5, ak4, ak8, ak2, ak1, ak7; adenylate kinase: ak6; adenylate/nucleoside-diphosphate kinase: ak9.
- dAMP => Deoxyadenosine. dAMP + H2O <=> Deoxyadenosine + Orthophosphate (R02088, EC 3.1.3.5, 3.1.3.89). Catalysed by 5'-nucleotidase: nt5c1a, nt5dc4, nt5c1b, nt5m, nt5c2; 5'-deoxynucleotidase: hddc2; 5'-nucleotidase: nt5e.
- Deoxyadenosine => dAMP. ATP + Deoxyadenosine <=> ADP + dAMP (R02089, EC 2.7.1.76). Catalysed by deoxycitidine/deoxyadenosine/deoxyguanosine kinase: dck.2, dck.
- Deoxyadenosine => Deoxyinosine. Deoxyadenosine + H2O <=> Deoxyinosine + Ammonia (R02556, EC 3.5.4.4). Catalysed by adenosine deaminase: ada.2, ada; adenosine deaminase CECR1: ada2.
- Deoxyadenosine <=> Adenine. Deoxyadenosine + Orthophosphate <=> Adenine + 2-Deoxy-D-ribose 1-phosphate (R02557, EC 2.4.2.1). Catalysed by purine-nucleoside phosphorylase: pnp.

Modules complete in this genome
- Adenine ribonucleotide biosynthesis, IMP => ADP,ATP (M00049)
- Guanine ribonucleotide biosynthesis, IMP => GDP,GTP (M00050)
- Pyrimidine ribonucleotide biosynthesis, UMP => UDP/UTP,CDP/CTP (M00052)
- Deoxyribonucleotide biosynthesis, ADP/GDP/CDP/UDP => dATP/dGTP/dCTP/dUTP (M00053)
- Pyrimidine deoxyribonucleotide biosynthesis, UDP => dTTP (M00938)
- Guanine ribonucleotide degradation, GMP => Urate (M00959)
- Adenine ribonucleotide degradation, AMP => Urate (M00958)
